EMBL GEMs Alistipes ihumii AP11: Glycine and Serine Metabolism
Organism: Alistipes ihumii AP11
8 reactions and 7 genes.
The model file names no subsystems; reactions are grouped by the subsystem or pathway that their identifiers have in BiGG, VMH, KEGG or MetaCyc, so a group may be only a fragment of its pathway.

1. D-serine dehydrogenase (DSERDHr)
   NADP+ + D-Serine <-> 2-Aminomalonate semialdehyde + H+ + NADPH  (cytosol)
   Genes: NQ491_RS08875 [WP_019246907_1]

2. L-serine dehydrogenase (LSERDHr), EC 1.1.1.276
   NADP+ + L-Serine <-> 2-Aminomalonate semialdehyde + H+ + NADPH  (cytosol)
   Genes: NQ491_RS08875 [WP_019246907_1]

3. Glycerate kinase (GLYCK2), EC 2.7.1.31
   ATP + (R)-Glycerate -> D-Glycerate 2-phosphate + ADP + H+  (cytosol)

4. Phosphoglycerate dehydrogenase (PGCD), EC 1.1.1.95
   3-Phospho-D-glycerate + NAD+ -> 3-Phosphohydroxypyruvate + H+ + NADH  (cytosol)
   Genes: NQ491_RS02305 [WP_019244958_1]

5. Phosphoserine transaminase (PSERT), EC 2.6.1.52
   3-Phosphohydroxypyruvate + L-Glutamate -> 2-Oxoglutarate + O-Phospho-L-serine  (cytosol)
   Genes: serC [WP_019244957_1]

6. Phosphoserine phosphatase (L-serine) (PSP_L), EC 3.1.3.3
   H2O + O-Phospho-L-serine -> Phosphate + L-Serine  (cytosol)
   Genes: serB [WP_019246572_1]

7. Glycine hydroxymethyltransferase, reversible (GHMT2r), EC 2.1.2.1
   L-Serine + 5,6,7,8-Tetrahydrofolate <-> Glycine + H2O + 5,10-Methylenetetrahydrofolate  (cytosol)
   Genes: glyA [WP_019244825_1]

8. Glycine C-acetyltransferase (GLYAT), EC 2.3.1.37
   Acetyl-CoA + Glycine <-> L-2-Amino-3-oxobutanoate + CoA  (cytosol)
   Genes: WP_019244809.1 or kbl [WP_019246870_1]

Genes: NQ491_RS08875, glyA, WP_019244809.1, kbl, NQ491_RS02305, serC, serB